One subsystem of Oleispira_sp_MAG_03_testmultiplegenomes (TheMEMOLab/SalmonMicrobialGenomeAtlas_SMGA), a genome-scale metabolic model of an organism or community that the file does not name: 22 reactions and 25 genes.

reaction | equation | compartment | EC | gene rule | PMID
4-amino-4-deoxychorismate synthase | chorismate + L-glutamine => 4-amino-4-deoxychorismate + L-glutamate | cytosol | 2.6.1.85 | Oleispira_sp._MAG_03__testmultiplegenomes.RAST.CDS.26 or Oleispira_sp._MAG_03__testmultiplegenomes.RAST.CDS.2782 | -
4-aminobenzoate synthase | 4-amino-4-deoxychorismate => 4-Aminobenzoate + H+ + Pyruvate | cytosol | 4.1.3.38 | Oleispira_sp._MAG_03__testmultiplegenomes.RAST.CDS.906 or Oleispira_sp._MAG_03__testmultiplegenomes.RAST.CDS.2215 | -
dihydropteroate synthase | 2-Amino-4-hydroxy-6-hydroxymethyl-7,8-dihydropteridine + 4-Aminobenzoate => Dihydropteroate + H2O | cytosol | - | Oleispira_sp._MAG_03__testmultiplegenomes.RAST.CDS.3355 or (Oleispira_sp._MAG_03__testmultiplegenomes.RAST.CDS.2469 or Oleispira_sp._MAG_03__testmultiplegenomes.RAST.CDS.1703) | -
dihydrofolate synthase | ATP + Dihydropteroate + L-glutamate => ADP + 7,8-Dihydrofolate + H+ + phosphate | cytosol | 6.3.2.12, 6.3.2.17 | Oleispira_sp._MAG_03__testmultiplegenomes.RAST.CDS.2807 and Oleispira_sp._MAG_03__testmultiplegenomes.RAST.CDS.2807 | -
dihydrofolate reductase | 7,8-Dihydrofolate + NADP+ <=> Folate + NADPH | cytosol | - | Oleispira_sp._MAG_03__testmultiplegenomes.RAST.CDS.1932 or Oleispira_sp._MAG_03__testmultiplegenomes.RAST.CDS.2612 | -
Dihydrofolate Reductase | 7,8-Dihydrofolate + H+ + NADPH <=> NADP+ + 5,6,7,8-Tetrahydrofolate | cytosol | 1.5.1.3 | Oleispira_sp._MAG_03__testmultiplegenomes.RAST.CDS.1932 or Oleispira_sp._MAG_03__testmultiplegenomes.RAST.CDS.2612 | -
rxn03005 | N2-Formyl-N1-(5-phospho-D-ribosyl)glycinamide + 2 H+ + 5,6,7,8-Tetrahydrofolate <=> N1-(5-Phospho-D-ribosyl)glycinamide + H2O + 5,10-Methenyltetrahydrofolate | cytosol | - | Oleispira_sp._MAG_03__testmultiplegenomes.RAST.CDS.1354 | -
aminomethyltransferase | 5-formyltetrahydrofolate(2-) + H+ <=> H2O + 5,10-Methenyltetrahydrofolate | cytosol | - | Oleispira_sp._MAG_03__testmultiplegenomes.RAST.CDS.1996 | -
Methenyltetrahydrofolate Cyclohydrolase | H2O + 5,10-Methenyltetrahydrofolate <=> 10-Formyltetrahydrofolate + H+ | cytosol | 1.5.1.15, 3.5.4.9 | Oleispira_sp._MAG_03__testmultiplegenomes.RAST.CDS.2559 | -
Folylpolyglutamate Synthetase (10Fthf) | 10-Formyltetrahydrofolate + ATP + 4 L-glutamate => 10-formyltetrahydrofolate-[Glu](5) + ADP + 3 H2O + H+ + phosphate | cytosol | - | Oleispira_sp._MAG_03__testmultiplegenomes.RAST.CDS.2807 and Oleispira_sp._MAG_03__testmultiplegenomes.RAST.CDS.2807 | -
formyltetrahydrofolate deformylase | 10-Formyltetrahydrofolate + H2O => Formate + H+ + 5,6,7,8-Tetrahydrofolate | cytosol | 3.5.1.10 | Oleispira_sp._MAG_03__testmultiplegenomes.RAST.CDS.502 | -
Methylenetetrahydrofolate Dehydrogenase (NADP) | 5,10-Methylenetetrahydrofolate + NADP+ <=> 5,10-Methenyltetrahydrofolate + NADPH | cytosol | 1.5.1.5 | Oleispira_sp._MAG_03__testmultiplegenomes.RAST.CDS.2559 | -
dihydropteroate synthase | 2-Amino-4-hydroxy-6-hydroxymethyl-7,8-dihydropteridine diphosphate + 4-Aminobenzoate => Dihydropteroate + Diphosphate | cytosol | 2.5.1.15 | Oleispira_sp._MAG_03__testmultiplegenomes.RAST.CDS.3355 or (Oleispira_sp._MAG_03__testmultiplegenomes.RAST.CDS.2469 or Oleispira_sp._MAG_03__testmultiplegenomes.RAST.CDS.1703) | -
alkaline phosphatase (Dihydroneopterin) | 7,8-dihydroneopterin 3-triphosphate(4-) + 3 H2O => Dihydroneopterin + 2 H+ + 3 phosphate | cytosol | 3.1.3.1 | (Oleispira_sp._MAG_03__testmultiplegenomes.RAST.CDS.2692 or Oleispira_sp._MAG_03__testmultiplegenomes.RAST.CDS.1881 or Oleispira_sp._MAG_03__testmultiplegenomes.RAST.CDS.2510 or Oleispira_sp._MAG_03__testmultiplegenomes.RAST.CDS.2012 or Oleispira_sp._MAG_03__testmultiplegenomes.RAST.CDS.1880) or Oleispira_sp._MAG_03__testmultiplegenomes.RAST.CDS.497 | -
dihydroneopterin aldolase | Dihydroneopterin => 2-Amino-4-hydroxy-6-hydroxymethyl-7,8-dihydropteridine + glycolaldehyde | cytosol | - | Oleispira_sp._MAG_03__testmultiplegenomes.RAST.CDS.2470 | -
2-amino-4-hydroxy-6-hydroxymethyldihydropteridine diphosphokinase | 2-Amino-4-hydroxy-6-hydroxymethyl-7,8-dihydropteridine + ATP => 2-Amino-4-hydroxy-6-hydroxymethyl-7,8-dihydropteridine diphosphate + AMP + H+ | cytosol | - | Oleispira_sp._MAG_03__testmultiplegenomes.RAST.CDS.2469 or Oleispira_sp._MAG_03__testmultiplegenomes.RAST.CDS.1703 | -
5-Formethyltetrahydrofolate Cyclo-Ligase | 5-formyltetrahydrofolate(2-) + ATP => ADP + 5,10-Methenyltetrahydrofolate + phosphate | cytosol | 6.3.3.2 | Oleispira_sp._MAG_03__testmultiplegenomes.RAST.CDS.2632 | -
methylenetetrahydrofolate reductase NADPH2 | 5-Methyltetrahydrofolate + NADP+ <=> 2 H+ + 5,10-Methylenetetrahydrofolate + NADPH | cytosol | - | Oleispira_sp._MAG_03__testmultiplegenomes.RAST.CDS.3383 | -
GTP 7, 8-8, 9-Dihydrolase | GTP + H2O => Formamidopyrimidine nucleoside triphosphate | cytosol | 3.5.4.16 | Oleispira_sp._MAG_03__testmultiplegenomes.RAST.CDS.1394 | -
Formamidopyrimidine Nucleoside Triphosphate 7, 8-8, 9-Dihydrolase | Formamidopyrimidine nucleoside triphosphate + H2O => 2,5-Diaminopyrimidine nucleoside triphosphate + Formate + H+ | cytosol | 3.5.4.16 | Oleispira_sp._MAG_03__testmultiplegenomes.RAST.CDS.1394 | -
GTP 7, 8-8, 9-Dihydrolase | 2,5-Diaminopyrimidine nucleoside triphosphate => 2,5-Diamino-6-(5-triphosphoryl-3,4-trihydroxy-2-oxopentyl)- amino-4-oxopyrimidine | cytosol | 3.5.4.16 | Oleispira_sp._MAG_03__testmultiplegenomes.RAST.CDS.1394 | -
2-Amino-4-Hydroxy-6- (Erythro-1, 2, 3-Trihydroxypropyl) Dihydropteridine Triphosphate 7, 8-8, 9-Dihydrolase | 7,8-dihydroneopterin 3-triphosphate(4-) + H2O => 2,5-Diamino-6-(5-triphosphoryl-3,4-trihydroxy-2-oxopentyl)- amino-4-oxopyrimidine | cytosol | 3.5.4.16 | Oleispira_sp._MAG_03__testmultiplegenomes.RAST.CDS.468 or Oleispira_sp._MAG_03__testmultiplegenomes.RAST.CDS.1394 | -

Genes: Oleispira_sp._MAG_03__testmultiplegenomes.RAST.CDS.906, Oleispira_sp._MAG_03__testmultiplegenomes.RAST.CDS.2215, Oleispira_sp._MAG_03__testmultiplegenomes.RAST.CDS.26, Oleispira_sp._MAG_03__testmultiplegenomes.RAST.CDS.2782, Oleispira_sp._MAG_03__testmultiplegenomes.RAST.CDS.2692, Oleispira_sp._MAG_03__testmultiplegenomes.RAST.CDS.1881, Oleispira_sp._MAG_03__testmultiplegenomes.RAST.CDS.2510, Oleispira_sp._MAG_03__testmultiplegenomes.RAST.CDS.2012, Oleispira_sp._MAG_03__testmultiplegenomes.RAST.CDS.1880, Oleispira_sp._MAG_03__testmultiplegenomes.RAST.CDS.497, Oleispira_sp._MAG_03__testmultiplegenomes.RAST.CDS.1932, Oleispira_sp._MAG_03__testmultiplegenomes.RAST.CDS.2612, Oleispira_sp._MAG_03__testmultiplegenomes.RAST.CDS.2807, Oleispira_sp._MAG_03__testmultiplegenomes.RAST.CDS.2470, Oleispira_sp._MAG_03__testmultiplegenomes.RAST.CDS.3355, Oleispira_sp._MAG_03__testmultiplegenomes.RAST.CDS.2469, Oleispira_sp._MAG_03__testmultiplegenomes.RAST.CDS.1703, Oleispira_sp._MAG_03__testmultiplegenomes.RAST.CDS.1996, Oleispira_sp._MAG_03__testmultiplegenomes.RAST.CDS.2632, Oleispira_sp._MAG_03__testmultiplegenomes.RAST.CDS.502, Oleispira_sp._MAG_03__testmultiplegenomes.RAST.CDS.3383, Oleispira_sp._MAG_03__testmultiplegenomes.RAST.CDS.2559, Oleispira_sp._MAG_03__testmultiplegenomes.RAST.CDS.1354, Oleispira_sp._MAG_03__testmultiplegenomes.RAST.CDS.1394, Oleispira_sp._MAG_03__testmultiplegenomes.RAST.CDS.468

Subsystem: Folate metabolism